# Cardiolipin Biosynthesis CL(a-13:0/18:2(9Z,11Z)/i-22:0/23:0) (SMP0406966)

Organism: Mus musculus
Category: Metabolite Pathway / Metabolic

## Summary
Cardiolipin (CL) is an important component of the inner mitochondrial membrane where it constitutes about 20% of the total lipid composition. It is essential for the optimal function of numerous enzymes that are involved in mitochondrial energy metabolism (Wikipedia). Cardiolipin biosynthesis occurs mainly in the mitochondria, but there also exists an alternative synthesis route for CDP-diacylglycerol that takes place in the endoplasmic reticulum. This second route may supplement this pathway. All membrane-localized enzymes are coloured dark green in the image. First, dihydroxyacetone phosphate (or glycerone phosphate) from glycolysis is used by the cytosolic enzyme glycerol-3-phosphate dehydrogenase [NAD(+)] to synthesize sn-glycerol 3-phosphate. Second, the mitochondrial outer membrane enzyme glycerol-3-phosphate acyltransferase esterifies an acyl-group to the sn-1 position of sn-glycerol 3-phosphate to form 1-acyl-sn-glycerol 3-phosphate (lysophosphatidic acid or LPA). Third, the enzyme 1-acyl-sn-glycerol-3-phosphate acyltransferase converts LPA into phosphatidic acid (PA or 1,2-diacyl-sn-glycerol 3-phosphate) by esterifying an acyl-group to the sn-2 position of the glycerol backbone. PA is then transferred to the inner mitochondrial membrane to continue cardiolipin synthesis. Fourth, magnesium-dependent phosphatidate cytidylyltransferase catalyzes the conversion of PA into CDP-diacylglycerol. Fifth, CDP-diacylglycerol--glycerol-3-phosphate 3-phosphatidyltransferase synthesizes phosphatidylglycerophosphate (PGP). Sixth, phosphatidylglycerophosphatase and protein-tyrosine phosphatase dephosphorylates PGP to form phosphatidylglycerol (PG). Last, cardiolipin synthase catalyzes the synthesis of cardiolipin by transferring a phosphatidyl group from a second CDP-diacylglycerol to PG. It requires a divalent metal cation cofactor.

## References
PMID 3027100, PMID 3755721, PMID 3015943, PMID 1721057, PMID 16682971, PMID 16141072